Organism: Escherichia coli K-12
Category: Metabolite Pathway / Metabolic

Summary
Phospholipids are membrane components in E. coli. The major phospholipids of E. coli are phosphatidylethanolamine, phosphatidylglycerol, and cardiolipin. All phospholipids contain sn-glycerol-3-phosphate esterified with fatty acids at the sn-1 and sn-2 positions. The reaction starts from a glycerone phosphate (dihydroxyacetone phosphate) produced in glycolysis. The glycerone phosphate is transformed into an sn-glycerol 3-phosphate (glycerol 3 phosphate) by NADPH-driven glycerol-3-phosphate dehydrogenase. sn-Glycerol 3-phosphate is transformed to a 1-acyl-sn-glycerol 3-phosphate (lysophosphatidic acid). This can be achieved by an sn-glycerol-3-phosphate acyltransferase that interacts either with a long-chain acyl-CoA or with an acyl-[acp]. The 1-acyl-sn-glycerol 3-phosphate is transformed into a 1,2-diacyl-sn-glycerol 3-phosphate (phosphatidic acid) through a 1-acylglycerol-3-phosphate O-acyltransferase. This compound is then converted into a CPD-diacylglycerol through a CTP phosphatidate cytididyltransferase. CPD-diacylglycerol can be transformed either into an L-1-phosphatidylserine or an L-1-phosphatidylglycerol-phosphate through a phosphatidylserine synthase or a phosphatidylglycerophosphate synthase, respectively. The L-1-phosphatidylserine transforms into L-1-phosphatidylethanolamine through a phosphatidylserine decarboxylase. On the other hand, L-1-phosphatidylglycerol-phosphate gets transformed into an L-1-phosphatidyl-glycerol through a phosphatidylglycerophosphatase. These 2 products combine to produce a cardiolipin and an ethanolamine. The L-1 phosphatidyl-glycerol can also interact with cardiolipin synthase resulting in a glycerol and a cardiolipin.

References
PMID 8041620, PMID 9278503, PMID 16738553, PMID 10074094, PMID 6251087, PMID 6997313, PMID 1557036, PMID 2995358, PMID 2002065, PMID 9205837, PMID 3042771, PMID 7610040, PMID 3003065, PMID 8195097, PMID 9097040, PMID 2846511, PMID 8940025

Pathway: Phospholipid Biosynthesis CL(14:0/16:1(9Z)/18:1(9Z)/14:0) (SMP0593511)